PR_LR_Cellulose (itsamit/BovineGut): D-Alanine metabolism
Organism: an organism or community that the file does not name
4 reactions and 2 genes.
The model file names no subsystems; reactions are grouped by the subsystem or pathway that their identifiers have in BiGG, VMH, KEGG or MetaCyc, so a group may be only a fragment of its pathway.

1. alanine racemase, EC 5.1.1.1
   L-Alanine <=> D-Alanine  (c0lr)
   Genes: fig|6666666.1104740.peg.1647

2. D-AlanineD-Alanine ligase (ADP-forming), EC 6.3.2.4
   2 D-Alanine + ATP => Phosphate + ADP + Ala-Ala + H+  (c0lr)
   Genes: unknown gene

3. alanine racemase, EC 5.1.1.1
   L-Alanine <=> D-Alanine  (c0pr)
   Genes: fig|6666666.670881.peg.129

4. D-AlanineD-Alanine ligase (ADP-forming), EC 6.3.2.4
   ATP + 2 D-Alanine => Phosphate + Ala-Ala + H+ + ADP  (c0pr)
   Genes: unknown gene

Genes: fig|6666666.1104740.peg.1647, fig|6666666.670881.peg.129